Mergem of iABA974 (mergem v1.1.0) (AzizBenA/iABA974_SoF1_GEM): Anaplerotic Reactions
Organism: an organism or community that the file does not name
7 reactions and 7 genes.
The model file names no subsystems; reactions are grouped by the subsystem or pathway that their identifiers have in BiGG, VMH, KEGG or MetaCyc, so a group may be only a fragment of its pathway.

- Acetyl-CoA + Glyoxylate + H2O → CoA + H+ + L-Malate in the cytosol. Malate synthase (EC 2.3.3.9), encoded by AAFOLC_04130.
- L-Malate + NAD+ → CO2 + NADH + Pyruvate in the cytosol. Malic enzyme (NAD) (EC 1.1.1.38, 1.1.1.39), encoded by AAFOLC_09275.
- L-Malate + NADP+ → CO2 + NADPH + Pyruvate in the cytosol. Malic enzyme (NADP) (EC 1.1.1.40), encoded by AAFOLC_09275.
- H2O + Diphosphate → H+ + 2 Phosphate in the cytosol. Inorganic diphosphatase (EC 3.6.1.1), encoded by AAFOLC_09270 or AAFOLC_15300 or AAFOLC_19585.
- H2O + Inorganic triphosphate → H+ + Phosphate + Diphosphate in the cytosol. Inorganic triphosphatase (EC 3.6.1.25), encoded by AAFOLC_09270 or AAFOLC_15300.
- CO2 + H2O + Phosphoenolpyruvate → H+ + Oxaloacetate + Phosphate in the cytosol. Phosphoenolpyruvate carboxylase (EC 4.1.1.31), encoded by AAFOLC_03910.
- ATP + Oxaloacetate → ADP + CO2 + Phosphoenolpyruvate in the cytosol. Phosphoenolpyruvate carboxykinase (EC 4.1.1.49), encoded by AAFOLC_22070.